1316413.3 (emmamglass/Bacterial_Pathogens_GENRE_Database): Cysteine and methionine metabolism
Organism: Streptococcus salivarius
27 reactions and 27 genes.
The model file names no subsystems; reactions are grouped by the subsystem or pathway that their identifiers have in BiGG, VMH, KEGG or MetaCyc, so a group may be only a fragment of its pathway.
Gene identifiers with a prefix, such as mpl:Mpal_1220, appear to be sequence matches in KEGG and can belong to other species.

1. Serine Acetyltransferase, EC 2.3.1.30
   Acetyl-CoA + L-Serine <-> O-Acetyl-L-serine + CoA  (cytosol)
   Genes: mpl:Mpal_1220 or ssr:SALIVB_0114

2. Cysteine Synthase, EC 2.5.1.47, 2.5.1.65
   H2S + O-Acetyl-L-serine -> Acetate + L-Cysteine  (cytosol)
   Genes: ssr:SALIVB_0363

3. CGT, EC 2.6.1.1, 2.6.1.3
   Mercaptopyruvate + L-Glutamate <-> L-Cysteine + 2-Oxoglutarate  (cytosol)
   Genes: nbv:T478_0471

4. L-Cysteate:2-oxoglutarate aminotransferase, EC 2.6.1.1
   L-Cysteate + 2-Oxoglutarate <-> 3-Sulfopyruvate + L-Glutamate  (cytosol)
   Genes: nbv:T478_0471

5. 3-Sulfino-L-Alanine:2-Oxoglutarate Aminotransferase, EC 2.6.1.1
   3-Sulfinoalanine + 2-Oxoglutarate <-> 3-Sulfinopyruvate + L-Glutamate  (cytosol)
   Genes: nbv:T478_0471

6. 2-keto-4-methylthiobutyrate transamination, EC 2.6.1.5, 2.6.1.57
   4-methylthio 2-oxobutyrate + L-Glutamate <-> 2-Oxoglutarate + L-Methionine  (cytosol)
   Genes: mdv:C5Q96_00430 or ssah:HSISS4_00383

7. Methionine Adenosyltransferase, EC 2.5.1.6
   H2O + ATP + L-Methionine -> Phosphate + PPi + S-Adenosyl-L-methionine + H+  (cytosol)
   Genes: ssah:HSISS4_00812

8. S-Adenosyl-L-methionine:L-homocysteine S-methyltransferase, EC 2.1.1.10
   S-Adenosyl-L-methionine + Homocysteine -> S-Adenosyl-homocysteine + L-Methionine + H+  (cytosol)
   Genes: ssah:HSISS4_00504

9. S-Adenosyl-L-homocysteine homocysteinylribohydrolase, EC 3.2.2.9
   H2O + S-Adenosyl-homocysteine <-> S-Ribosylhomocysteine + Adenine  (cytosol)
   Genes: stj:SALIVA_0575

10. 5'-methylthioadenosine nucleosidase, EC 3.2.2.16, 3.2.2.9
   5-Methylthioadenosine + H2O <-> 5-Methylthio-D-ribose + Adenine  (cytosol)
   Genes: stj:SALIVA_0575

11. S-(5-deoxy-D-ribos-5-yl)-L-homocysteine homocysteine-lyase[(4S)-4,5-dihydroxypentan-2,3-dione-forming], EC 4.4.1.21
   S-Ribosylhomocysteine -> N-(3-Oxododecanoyl)homoserine lactone + Homocysteine  (cytosol)
   Genes: stc:str0394

12. 5-Methyltetrahydropteroyltriglutamate---Homocysteine S-Methyltransferase, EC 2.1.1.14
   5-Methyltetrahydropteroyltri-L-glutamate + Homocysteine -> Tetrahydropteroyltri-L-glutamate + L-Methionine  (cytosol)
   Genes: strs:SSAL8618_09940 or ssr:SALIVB_2096 or stj:SALIVA_1177 or ssah:HSISS4_01104

13. 5-Methyltetrahydrofolate:L-homocysteine S-methyltransferase, EC 2.1.1.13
   Homocysteine + 5-Methyltetrahydrofolate <-> L-Methionine + Tetrahydrofolate  (cytosol)
   Genes: daa:AKL17_2636

14. L-methionine:oxidized-thioredoxin S-oxidoreductase, EC 1.8.4.13, 1.8.4.14
   H2O + L-Methionine + trdox <-> L-Methionine S-oxide + trdrd  (cytosol)
   Genes: ssah:HSISS4_00808

15. S-Adenosyl-L-Homocysteine Hydrolase, EC 3.3.1.1
   H2O + S-Adenosyl-homocysteine <-> Homocysteine + Adenosine  (cytosol)

16. DNA (cytosine-5-)-methyltransferase, EC 2.1.1.37
   DNA cytosine + S-Adenosyl-L-methionine <-> DNA 5-methylcytosine + S-Adenosyl-homocysteine + H+  (cytosol)
   Genes: ank:AnaeK_3948

17. O-Acetyl-L-Homoserine Succinate-Lyase (Adding Cysteine), EC 2.5.1.48
   L-Cysteine + O-Acetyl-L-homoserine -> Acetate + H+ + Cystathionine  (cytosol)
   Genes: ssr:SALIVB_0349

18. O-Succinylhomoserine (Thiol)-Lyase, EC 2.5.1.48, 4.2.99.9
   L-Cysteine + O-Succinyl-L-homoserine -> (2R)-2-azaniumyl-4-{[(2R)-2-azaniumyl-2-carboxylatoethyl]sulfanyl}butanoate + Succinate + H+  (cytosol)
   Genes: ssr:SALIVB_0349

19. Beta-cystathionase, EC 4.4.1.8
   H2O + (2R)-2-azaniumyl-4-{[(2R)-2-azaniumyl-2-carboxylatoethyl]sulfanyl}butanoate -> NH3 + Pyruvate + Homocysteine  (cytosol)
   Genes: fpe:Ferpe_0257 or ssah:HSISS4_00280

20. L-Cystine L-Cysteine-Lyase (Deaminating), EC 4.4.1.1, 4.4.1.8
   L-Cystine + H2O <-> Thiocysteine + NH3 + Pyruvate  (cytosol)
   Genes: fpe:Ferpe_0257 or ssah:HSISS4_00280

21. L-Cysteine Hydrogen-Sulfide-Lyase (Deaminating; Pyruvate-Forming), EC 4.1.99.1, 4.4.1.1, 4.4.1.28
   H2O + L-Cysteine -> NH3 + Pyruvate + H+ + H2S  (cytosol)
   Genes: fpe:Ferpe_0257 or ssah:HSISS4_00280

22. O-Acetyl-L-Homoserine:Hydrogen Sulfide S-(3-Amino-3-Carboxypropyl)Transferase, EC 2.5.1.49, 4.2.99.10
   H2S + O-Acetyl-L-homoserine -> Acetate + Homocysteine  (cytosol)
   Genes: ssr:SALIVB_1023 or ssah:HSISS4_00951

23. 3-Mercaptolactate:NAD+ oxidoreductase, EC 1.1.1.27
   3-Mercaptolactate + NAD <-> NADH + H+ + Mercaptopyruvate  (cytosol)
   Genes: ssr:SALIVB_0824 or ssah:HSISS4_00561

24. Homoserine O-Succinyltransferase, EC 2.3.1.46
   Succinyl-CoA + L-Homoserine -> CoA + O-Succinyl-L-homoserine  (cytosol)
   Genes: ssah:HSISS4_00767

25. METBALT-RXN, EC 2.5.1.48, 4.3.1.-
   O-Succinyl-L-homoserine + H2O -> NH3 + Succinate + H+ + 2-Oxobutyrate  (cytosol)
   Genes: ssr:SALIVB_0349

26. Acetyl-CoA:L-homoserine O-acetyltransferase, EC 2.3.1.31
   Acetyl-CoA + L-Homoserine -> CoA + O-Acetyl-L-homoserine  (cytosol)
   Genes: ssah:HSISS4_00767

27. L-Serine hydro-lyase (deaminating), EC 4.3.1.17
   L-Serine <-> Dehydroalanine + H2O  (cytosol)
   Genes: ssah:HSISS4_01162 or stj:SALIVA_1305

Genes: mpl:Mpal_1220, ssr:SALIVB_0114, ssah:HSISS4_00504, nbv:T478_0471, ssr:SALIVB_1023, ssah:HSISS4_00951, mdv:C5Q96_00430, ssah:HSISS4_00383, ssr:SALIVB_0824, ssah:HSISS4_00561, strs:SSAL8618_09940, ssr:SALIVB_2096, stj:SALIVA_1177, ssah:HSISS4_01104, stj:SALIVA_0575, stc:str0394, ank:AnaeK_3948, ssr:SALIVB_0349, fpe:Ferpe_0257, ssah:HSISS4_00280, ssah:HSISS4_00812, daa:AKL17_2636, ssah:HSISS4_00767, ssah:HSISS4_00808, ssah:HSISS4_01162, stj:SALIVA_1305, ssr:SALIVB_0363